SRR9206145.asm1 (Gibbons-Lab/2021_microbiome_course_data): Glutamate metabolism
Organism: an organism or community that the file does not name
8 reactions and 16 genes.
The model file names no subsystems; reactions are grouped by the subsystem or pathway that their identifiers have in BiGG, VMH, KEGG or MetaCyc, so a group may be only a fragment of its pathway.

- L-Glutamine + H2O -> L-Glutamate + Ammonium in the periplasm. Glutaminase (EC 1.4.1.13, 1.4.7.1, 3.5.1.2, 3.5.1.38, 4.3.3.6, 6.3.4.2, 6.3.5.2, 6.3.5.4, 6.3.5.5), encoded by k141_128_6 or k141_38_41.
- ATP + L-Glutamate + Ammonium -> ADP + L-Glutamine + H+ + Phosphate in the cytosol. Glutamine synthetase (EC 6.3.1.2), encoded by k141_213_100.
- L-Glutamine + H2O -> L-Glutamate + Ammonium in the cytosol. Glutaminase (EC 1.4.1.13, 1.4.7.1, 3.5.1.2, 3.5.1.38, 4.3.3.6, 6.3.4.2, 6.3.5.2, 6.3.5.4, 6.3.5.5), encoded by k141_121_21 or k141_121_22 or k141_128_6 or k141_205_20 or k141_38_47 or k141_58_68 or k141_73_56 or k141_87_140.
- L-Glutamate + H+ -> 4-Aminobutanoate + CO2 in the cytosol. Glutamate Decarboxylase (EC 4.1.1.15), encoded by k141_219_24 or k141_73_55.
- L-Glutamate + H2O + NAD+ <-> 2-Oxoglutarate + H+ + NADH + Ammonium in the cytosol. Glutamate dehydrogenase  NAD (EC 1.4.1.2, 1.4.1.3, 1.4.1.4), encoded by k141_199_10.
- L-Glutamate + H2O + NADP+ <-> 2-Oxoglutarate + H+ + NADPH + Ammonium in the cytosol. Glutamate dehydrogenase (NADP) (EC 1.4.1.13, 1.4.1.3, 1.4.1.4), encoded by k141_199_10 or (k141_121_18 and k141_87_140).
- 2-Oxoglutarate + L-Glutamine + H+ + NADH -> 2 L-Glutamate + NAD+ in the cytosol. Glutamate synthase  NADH2 (EC 1.4.1.14), encoded by k141_121_18 or k141_87_140 or k141_89_33 or (k141_121_17 and k141_121_18).
- 2-Oxoglutarate + L-Glutamine + H+ + NADPH -> 2 L-Glutamate + NADP+ in the cytosol. Glutamate synthase (NADPH) (EC 1.4.1.13), encoded by k141_121_18 or k141_87_140 or k141_89_33 or (k141_121_17 and k141_121_18) or (k141_121_18 and k141_87_140).

Genes: k141_213_100, k141_219_24, k141_73_55, k141_199_10, k141_121_18, k141_87_140, k141_121_21, k141_121_22, k141_128_6, k141_205_20, k141_38_47, k141_58_68, k141_73_56, k141_38_41, k141_89_33, k141_121_17